# Aminoacyl-tRNA biosynthesis - Rhizobium sp. 32-5/1
KEGG pathway rhio00970
Organism: Rhizobium sp. 32-5/1 (Prokaryotes > Bacteria > Alphaproteobacteria > Rhizobium)
Derived from the reference map by orthology, which does not show that the pathway is active here.
Only part of this genome's gene assignments is listed here.
Class: Genetic Information Processing > Translation

## Reactions
- L-Arginine => L-Arginyl-tRNA(Arg). ATP + L-Arginine + tRNA(Arg) <=> AMP + Diphosphate + L-Arginyl-tRNA(Arg) (R03646, EC 6.1.1.19). Catalysed by arginyl-tRNA synthetase: argS (P6U16_01625).
- L-Leucine => L-Leucyl-tRNA. ATP + L-Leucine + tRNA(Leu) <=> AMP + Diphosphate + L-Leucyl-tRNA (R03657, EC 6.1.1.4). Catalysed by leucyl-tRNA synthetase: leuS (P6U16_11685).
- L-Lysine => L-Lysyl-tRNA. ATP + L-Lysine + tRNA(Lys) <=> AMP + Diphosphate + L-Lysyl-tRNA (R03658, EC 6.1.1.6). Catalysed by lysyl-tRNA synthetase, class II: lysS (P6U16_15380).
- L-Phenylalanine => L-Phenylalanyl-tRNA(Phe). ATP + L-Phenylalanine + tRNA(Phe) <=> AMP + Diphosphate + L-Phenylalanyl-tRNA(Phe) (R03660, EC 6.1.1.20). Catalysed by phenylalanyl-tRNA synthetase beta chain: pheT (P6U16_10965).
- L-Glutamate => L-Glutamyl-tRNA(Glu). tRNA(Glu) + L-Glutamate + ATP <=> L-Glutamyl-tRNA(Glu) + Diphosphate + AMP (R05578, EC 6.1.1.17). Catalysed by glutamyl-tRNA synthetase: gltX (P6U16_15385).
